Degradation of aromatic compounds - Cutibacterium acnes TypeIA2 P.acn17
KEGG pathway pav01220
Organism: Cutibacterium acnes TypeIA2 P.acn17 (Prokaryotes > Bacteria > Actinomycetota > Cutibacterium)
Derived from the reference map by orthology, which does not show that the pathway is active here.
Only part of this genome's gene assignments is listed here.
Class: Pathway map

Microorganisms are known to be capable of degrading diverse chemical substances including man-made chemicals in the environment that are mostly aromatic compounds. This diagram illustrates combination patterns of reaction modules for biodegradation of aromatic compounds, consisting of three main types of ring dihydroxylation modules, followed by meta- or ortho-cleavage modules, together with an optional preprocessing module for converting methyl group to carboxyl group on the aromatic ring.

Reactions:
* trans-Cinnamate => cis-3-(3-Carboxyethenyl)-3,5-cyclohexadiene-1,2-diol. trans-Cinnamate + Oxygen + NADH + H+ <=> cis-3-(3-Carboxyethenyl)-3,5-cyclohexadiene-1,2-diol + NAD+ (R06783, EC 1.14.12.19). Catalysed by 3-phenylpropionate/trans-cinnamate dioxygenase ferredoxin reductase component: TIA2EST22_00700; 3-phenylpropionate/trans-cinnamate dioxygenase ferredoxin component: TIA2EST22_07755.
* Phenylpropanoate => cis-3-(Carboxy-ethyl)-3,5-cyclo-hexadiene-1,2-diol. Phenylpropanoate + Oxygen + NADH + H+ <=> cis-3-(Carboxy-ethyl)-3,5-cyclo-hexadiene-1,2-diol + NAD+ (R06782, EC 1.14.12.19). Catalysed by 3-phenylpropionate/trans-cinnamate dioxygenase ferredoxin reductase component: TIA2EST22_00700; 3-phenylpropionate/trans-cinnamate dioxygenase ferredoxin component: TIA2EST22_07755.
